AGORA2 Clostridium sp M62 1: genome-scale metabolic model of Clostridium sp M62 1 (version 2.01)
AGORA2 reconstructs the metabolism of human-associated microbes: drafts from KBase/ModelSEED refined with the DEMETER pipeline (Heinken et al. 2023, PMID 36658342).

The model has 1000 reactions, 963 metabolites and 767 genes. Metabolites by compartment: cytosol 848, extracellular space 115.

Subsystems (reactions, genes):
- Exchange/demand reaction: 128, 121
- Transport, extracellular: 126, 123
- Fatty acid synthesis: 108, 13
- Glycerophospholipid metabolism: 83, 13
- Nucleotide interconversion: 48, 31
- Cell wall biosynthesis: 36, 21
- Glycolysis/gluconeogenesis: 28, 27
- Vitamin B12 metabolism: 27, 27
- Valine, leucine, and isoleucine metabolism: 25, 17
- Peptide metabolism: 18, 3
- Pentose phosphate pathway: 18, 19
- Pyruvate metabolism: 17, 25
- Glycine, serine, alanine, and threonine metabolism: 16, 25
- Aminosugar metabolism: 15, 17
- Arginine and proline metabolism: 15, 20
- Methionine and cysteine metabolism: 14, 18
- Terpenoid backbone biosynthesis: 13, 11
- Folate metabolism: 13, 11
- Butanoate metabolism: 12, 1
- Vitamin B2 metabolism: 12, 13
- Pyrimidine catabolism: 12, 9
- Purine synthesis: 11, 10
- Pyrimidine synthesis: 11, 18
- Phenylalanine metabolism: 11, 15
- NAD metabolism: 11, 10
- Lysine metabolism: 10, 14
- Purine catabolism: 10, 9
- Thiamine metabolism: 10, 12
- CoA synthesis: 9, 7
- Alanine and aspartate metabolism: 9, 17
- Starch and sucrose metabolism: 9, 8
- Vitamin B6 metabolism: 8, 18
- Fatty acid oxidation: 8, 4
- Glutamate metabolism: 8, 8
- Bile acid metabolism: 7, 2
- Pentose and glucuronate interconversions: 6, 8
- Biotin metabolism: 6, 6
- Citric acid cycle: 6, 6
- Histidine metabolism: 5, 6
- Nucleotide salvage pathway: 4, 3
- Drug metabolism: 4, 2
- Lipopolysaccharide biosynthesis: 4, 5
- Heme synthesis: 3, 3
- Cholesterol metabolism: 3, 3
- Fructose and mannose metabolism: 3, 3
- Urea cycle: 3, 2
- Galactose metabolism: 3, 4
- Plant polysaccharide degradation: 3, 1
- Propanoate metabolism: 3, 3
- Tyrosine metabolism: 3, 7
- Ascorbate and aldarate metabolism: 2, 1
- Ubiquinone and other terpenoid-quinone biosynthesis: 2, 2
- Reactions with no subsystem: 2, 9
- Nucleotide sugar metabolism: 2, 5
- Stickland reaction: 2, 0
- Glyoxylate and dicarboxylate metabolism: 2, 5
- Tryptophan metabolism: 1, 1
- Phosphonate and phosphinate metabolism: 1, 1
- Glutathione metabolism: 1, 3
- Aminobenzoate degradation: 1, 1
- Benzoate degradation: 1, 7
- tRNA Charging: 1, 1
- Squalene and cholesterol synthesis: 1, 1
- Unassigned: 1, 4
- Aminophosphonate metabolism: 1, 1
- Oxidative phosphorylation: 1, 1
- Selenoamino acid metabolism: 1, 1
- ROS detoxification: 1, 2
- Sulfur metabolism: 1, 2

Biomass reaction biomass524: 0.020024 acyl carrier protein + 0.016391 Peptidoglycan polymer (n subunits) + 0.31096 L-alanine + 0.020024 S-Adenosyl-L-methionine + 0.22477 L-arginine + 0.17239 L-asparagine + 0.17239 L-aspartate + 40.0531 ATP + 0.020024 calcium(2+) + 0.020024 Chloride + 0.020024 Coenzyme A + 0.020024 Co2+ + 0.040362 CTP + 0.020024 Cu2+ + 0.066193 L-cysteine + 0.0098522 dATP + 0.0098522 dCTP + 0.0098522 dGTP + DNA replication + 0.0098522 dTTP + 0.020024 Flavin adenine dinucleotide oxidized + 0.020024 Fe2+ + 0.020024 Fe3+ + 0.30335 L-glutamine + 0.30335 L-glutamate + 0.47573 Glycine + 0.065512 GTP + 35.2379 Water + 0.095242 L-histidine + 0.3143 L-isoleucine + 0.020024 potassium + 0.40383 L-leucine + 0.37621 L-lysine + 0.13191 L-methionine + 0.020024 magnesium + 0.020024 Mn2+ + 0.020024 Nicotinamide adenine dinucleotide + 0.020024 Nicotinamide adenine dinucleotide phosphate + 0.20477 L-phenylalanine + 0.18715 L-proline + Protein biosynthesis + 0.020024 Pyridoxal 5-phosphate + 0.020024 Riboflavin + RNA transcription + 0.25191 L-serine + 0.020024 sulfate + 0.016391 minor teichoic acid (acetylgalactosamine glucose phosphate, n=30) + 0.21715 L-threonine + 0.063336 L-tryptophan + 0.12905 L-tyrosine + 0.016391 Undecaprenyl diphosphate + 0.001806 UDP-D-glucuronate + 0.043607 UTP + 0.35763 L-valine + 0.020024 Zinc => 0.016391 Peptidoglycan polymer (n-1 subunits) + 40 ADP + 0.020024 apoprotein + Produced biomass + 40 proton + 39.98 hydrogenphosphate + 0.16341 Diphosphate